One subsystem of AGORA2 Enterococcus faecalis B84847, a genome-scale metabolic model of Enterococcus faecalis B84847, version 2.01: 172 reactions and 183 genes (part 1 of 2).

1. 1,5-Diaminopentane (cadaverine) export
   1,5-Diaminopentane [cytosol] => 1,5-Diaminopentane [extracellular space]

2. 2-Oxobutanoate transport via proton symport, reversible
   2-Oxobutanoate [extracellular space] + H+ [extracellular space] <=> 2-Oxobutanoate [cytosol] + H+ [cytosol]

3. 4-aminobenzoic acid transport via proton symport
   4-Aminobenzoate [extracellular space] + H+ [extracellular space] => 4-Aminobenzoate [cytosol] + H+ [cytosol]

4. 5-Fluorouracil transport via Faciliated Diffusion
   5-Fluorouracil [extracellular space] <=> 5-Fluorouracil [cytosol]

5. Acetaldehyde Reversible Transport
   Acetaldehyde [extracellular space] <=> Acetaldehyde [cytosol]

6. N-acetylglucosamine transport via proton symport irreversible
   N-acetyl-D-glucosamine [extracellular space] + H+ [extracellular space] => N-acetyl-D-glucosamine [cytosol] + H+ [cytosol]

7. N-Acetyl-D-glucosamine transport via PEP:Pyr PTS, EC 2.7.1.69
   N-acetyl-D-glucosamine [extracellular space] + Phosphoenolpyruvate [cytosol] => N-acetyl-D-glucosamine 6-phosphate(2-) [cytosol] + Pyruvate [cytosol]
   Genes: Q9A_RS05700 and Q9A_RS05700 and unknown gene and Q9A_RS13025

8. Transport of Pyruvate Reversible via Proton Symport
   H+ [extracellular space] + Pyruvate [extracellular space] <=> H+ [cytosol] + Pyruvate [cytosol]

9. R acetoin diffusion
   (R)-Acetoin [extracellular space] <=> (R)-Acetoin [cytosol]

10. acetate transporter
   Acetate [extracellular space] <=> Acetate [cytosol]

11. adenine transport in via proton symport
   Adenine [extracellular space] + H+ [extracellular space] => Adenine [cytosol] + H+ [cytosol]

12. Adenosine Transport Cnt3
   Adenosine [extracellular space] + H+ [extracellular space] <=> Adenosine [cytosol] + H+ [cytosol]

13. Adenosylcobalamin transport via ABC system
   Adenosylcobalamin [extracellular space] + ATP [cytosol] + H2O [cytosol] => Adenosylcobalamin [cytosol] + ADP [cytosol] + H+ [cytosol] + phosphate [cytosol]
   Genes: 1151190.3.573_54.peg or 1151190.3.574_56.peg

14. L-alanyl-L-aspartate transport via ABC system
   L-alanyl-L-aspartate [extracellular space] + ATP [cytosol] + H2O [cytosol] => ADP [cytosol] + L-alanyl-L-aspartate [cytosol] + H+ [cytosol] + phosphate [cytosol]
   Genes: (Q9A_RS15465 or Q9A_RS13910) or (Q9A_RS13900 or Q9A_RS15475) or (Q9A_RS13905 or Q9A_RS15460) or (Q9A_RS15480 or Q9A_RS05690 or Q9A_RS15565 or Q9A_RS10430 or Q9A_RS13885 or Q9A_RS16915 or Q9A_RS03505 or Q9A_RS15760 or Q9A_RS12610 or Q9A_RS13480 or Q9A_RS07060 or Q9A_RS12615)

15. L-alanyl-L-glutamine transport via ABC system
   L-alanyl-L-glutamine [extracellular space] + ATP [cytosol] + H2O [cytosol] => ADP [cytosol] + L-alanyl-L-glutamine [cytosol] + H+ [cytosol] + phosphate [cytosol]
   Genes: (Q9A_RS13910 or Q9A_RS15465) or (Q9A_RS13900 or Q9A_RS15475) or (Q9A_RS15460 or Q9A_RS13905) or (Q9A_RS12610 or Q9A_RS12615 or Q9A_RS13480 or Q9A_RS07060 or Q9A_RS15565 or Q9A_RS05690 or Q9A_RS10430 or Q9A_RS15480 or Q9A_RS03505 or Q9A_RS16915 or Q9A_RS15760 or Q9A_RS13885)

16. L-alanyl-L-glutamate transport via ABC system
   L-alanyl-L-glutamate [extracellular space] + ATP [cytosol] + H2O [cytosol] => ADP [cytosol] + L-alanyl-L-glutamate [cytosol] + H+ [cytosol] + phosphate [cytosol]
   Genes: (Q9A_RS13910 or Q9A_RS15465) or (Q9A_RS13900 or Q9A_RS15475) or (Q9A_RS15460 or Q9A_RS13905) or (Q9A_RS10430 or Q9A_RS15565 or Q9A_RS05690 or Q9A_RS15480 or Q9A_RS15760 or Q9A_RS03505 or Q9A_RS16915 or Q9A_RS13885 or Q9A_RS12610 or Q9A_RS12615 or Q9A_RS07060 or Q9A_RS13480)

17. L-alanylglycine transport via ABC system
   L-alanylglycine [extracellular space] + ATP [cytosol] + H2O [cytosol] => ADP [cytosol] + L-alanylglycine [cytosol] + H+ [cytosol] + phosphate [cytosol]
   Genes: (Q9A_RS13910 or Q9A_RS15465) or (Q9A_RS13900 or Q9A_RS15475) or (Q9A_RS15460 or Q9A_RS13905) or (Q9A_RS15760 or Q9A_RS03505 or Q9A_RS16915 or Q9A_RS13885 or Q9A_RS10430 or Q9A_RS15565 or Q9A_RS05690 or Q9A_RS15480 or Q9A_RS12615 or Q9A_RS07060 or Q9A_RS13480 or Q9A_RS12610)

18. L-alanyl-L-histidine transport via ABC system
   L-alanyl-L-histidine [extracellular space] + ATP [cytosol] + H2O [cytosol] => ADP [cytosol] + L-alanyl-L-histidine [cytosol] + H+ [cytosol] + phosphate [cytosol]
   Genes: (Q9A_RS15465 or Q9A_RS13910) or (Q9A_RS13900 or Q9A_RS15475) or (Q9A_RS13905 or Q9A_RS15460) or (Q9A_RS13480 or Q9A_RS07060 or Q9A_RS12615 or Q9A_RS12610 or Q9A_RS13885 or Q9A_RS15760 or Q9A_RS16915 or Q9A_RS03505 or Q9A_RS15480 or Q9A_RS10430 or Q9A_RS15565 or Q9A_RS05690)

19. L-alanyl-L-leucine transport via ABC system
   L-alanyl-L-leucine [extracellular space] + ATP [cytosol] + H2O [cytosol] => ADP [cytosol] + L-alanyl-L-leucine [cytosol] + H+ [cytosol] + phosphate [cytosol]
   Genes: (Q9A_RS15465 or Q9A_RS13910) or (Q9A_RS13900 or Q9A_RS15475) or (Q9A_RS13905 or Q9A_RS15460) or (Q9A_RS15480 or Q9A_RS15565 or Q9A_RS05690 or Q9A_RS10430 or Q9A_RS13885 or Q9A_RS03505 or Q9A_RS16915 or Q9A_RS15760 or Q9A_RS12610 or Q9A_RS07060 or Q9A_RS13480 or Q9A_RS12615)

20. Transport of Alanine via Pat4
   L-alanine [extracellular space] <=> L-alanine [cytosol]
   Genes: 1151190.3.106.peg

21. L-alanyl-L-threonine transport via ABC system
   L-alanyl-L-threonine [extracellular space] + ATP [cytosol] + H2O [cytosol] => ADP [cytosol] + L-alanyl-L-threonine [cytosol] + H+ [cytosol] + phosphate [cytosol]
   Genes: (Q9A_RS13910 or Q9A_RS15465) or (Q9A_RS13900 or Q9A_RS15475) or (Q9A_RS13905 or Q9A_RS15460) or (Q9A_RS15480 or Q9A_RS10430 or Q9A_RS15565 or Q9A_RS05690 or Q9A_RS13885 or Q9A_RS15760 or Q9A_RS16915 or Q9A_RS03505 or Q9A_RS12610 or Q9A_RS07060 or Q9A_RS13480 or Q9A_RS12615)

22. Allatoin transport in via proton symport
   Allantoin [extracellular space] + H+ [extracellular space] <=> Allantoin [cytosol] + H+ [cytosol]
   Genes: Q9A_RS14735 or Q9A_RS15970

23. arbutin transport via PEP:Pyr PTS
   Arbutin [extracellular space] + Phosphoenolpyruvate [cytosol] => Arbutin 6-phosphate [cytosol] + Pyruvate [cytosol]
   Genes: (Q9A_RS06165 or Q9A_RS11370 or Q9A_RS09825) and unknown gene and Q9A_RS13025 and (Q9A_RS11370 or Q9A_RS09825 or Q9A_RS06165) and (Q9A_RS09825 or Q9A_RS11370 or Q9A_RS06165)

24. L-arabinose transport via ABC system, EC 3.6.3.17
   L-arabinose [extracellular space] + ATP [cytosol] + H2O [cytosol] => ADP [cytosol] + L-arabinose [cytosol] + H+ [cytosol] + phosphate [cytosol]
   Genes: (Q9A_RS08750 and Q9A_RS08740 and Q9A_RS08745) or Q9A_RS14040

25. L-arginine transport via ABC system, EC 3.6.3.21
   L-arginine [extracellular space] + ATP [cytosol] + H2O [cytosol] => ADP [cytosol] + L-arginine [cytosol] + H+ [cytosol] + phosphate [cytosol]
   Genes: 1151190.3.2053_30.peg

26. Y+Lat2 Utilized Transport
   L-arginine [extracellular space] + Ornithine [cytosol] <=> L-arginine [cytosol] + Ornithine [extracellular space]
   Genes: 1151190.3.2699.peg

27. L arginine transport in via proton symport
   L-arginine [extracellular space] + H+ [extracellular space] => L-arginine [cytosol] + H+ [cytosol]

28. arsenobetaine transport in via ABC system
   Arsenobetaine [extracellular space] + ATP [cytosol] + H2O [cytosol] => ADP [cytosol] + Arsenobetaine [cytosol] + H+ [cytosol] + phosphate [cytosol]
   Genes: Q9A_RS10030 and Q9A_RS10030 and Q9A_RS10025

29. L-asparagine reversible transport via proton symport
   L-asparagine [extracellular space] + H+ [extracellular space] <=> L-asparagine [cytosol] + H+ [cytosol]

30. L-aspartate reversible transport via proton symport
   L-aspartate [extracellular space] + H+ [extracellular space] <=> L-aspartate [cytosol] + H+ [cytosol]

31. Calcium transport via proton antiport, irreversible
   calcium(2+) [extracellular space] + H+ [cytosol] => calcium(2+) [cytosol] + H+ [extracellular space]

32. Cob(1)alamin transport via ABC system, EC 3.6.3.33
   ATP [cytosol] + Cob(I)alamin [extracellular space] + H2O [cytosol] => ADP [cytosol] + Cob(I)alamin [cytosol] + H+ [cytosol] + phosphate [cytosol]
   Genes: unknown gene and Q9A_RS06345 and Q9A_RS06340 and Q9A_RS06350

33. Cob(II)alamin transport via ABC system
   ATP [cytosol] + Cob(II)alamin [extracellular space] + H2O [cytosol] => ADP [cytosol] + Cob(II)alamin [cytosol] + H+ [cytosol] + phosphate [cytosol]
   Genes: Q9A_RS06340 and Q9A_RS06345 and Q9A_RS06350

34. cadmium transport out via ABC system, EC 3.6.3.3, 3.6.3.46
   ATP [cytosol] + Cadmium [cytosol] + H2O [cytosol] => ADP [cytosol] + Cadmium [extracellular space] + H+ [cytosol] + phosphate [cytosol]
   Genes: Q9A_RS05485 or Q9A_RS09945 or Q9A_RS13730 or Q9A_RS13250

35. cellobiose transport via PEPPyr PTS
   cellobiose [extracellular space] + Phosphoenolpyruvate [cytosol] => 6-Phospho-beta-D-glucosyl-(1,4)-D-glucose [cytosol] + Pyruvate [cytosol]
   Genes: (Q9A_RS14460 and (Q9A_RS15935 or Q9A_RS13560 or Q9A_RS18135 or Q9A_RS11480 or Q9A_RS16760 or Q9A_RS12270 or Q9A_RS05790 or Q9A_RS14435 or Q9A_RS04285)) or (Q9A_RS14430 or Q9A_RS04280 or Q9A_RS06955 or Q9A_RS18065)

36. L-cysteinylglycine transport via ABC system
   ATP [cytosol] + L-cysteinylglycine [extracellular space] + H2O [cytosol] => ADP [cytosol] + L-cysteinylglycine [cytosol] + H+ [cytosol] + phosphate [cytosol]
   Genes: (Q9A_RS13910 or Q9A_RS15465) or (Q9A_RS15475 or Q9A_RS13900) or (Q9A_RS15460 or Q9A_RS13905) or (Q9A_RS13885 or Q9A_RS15760 or Q9A_RS03505 or Q9A_RS16915 or Q9A_RS15480 or Q9A_RS10430 or Q9A_RS15565 or Q9A_RS05690 or Q9A_RS13480 or Q9A_RS07060 or Q9A_RS12615 or Q9A_RS12610)

37. choline transport via ABC system
   ATP [cytosol] + Choline [extracellular space] + H2O [cytosol] => ADP [cytosol] + Choline [cytosol] + H+ [cytosol] + phosphate [cytosol]
   Genes: Q9A_RS13695 and Q9A_RS13690 and Q9A_RS13685 and Q9A_RS13680

38. Choline ABC transport
   ATP [cytosol] + Choline sulfate [extracellular space] + H2O [cytosol] => ADP [cytosol] + Choline sulfate [cytosol] + H+ [cytosol] + phosphate [cytosol]
   Genes: Q9A_RS13695 and Q9A_RS13690 and Q9A_RS13680 and Q9A_RS13685

39. citrate transport in via proton symport
   Citrate [extracellular space] + H+ [extracellular space] => Citrate [cytosol] + H+ [cytosol]

40. CO2 Transporter via Diffusion
   CO2 [extracellular space] <=> CO2 [cytosol]

41. cobalt transport in/out via permease (no H+)
   Co2+ [cytosol] <=> Co2+ [extracellular space]
   Genes: Q9A_RS14305

42. L-carnitine transport via ABC system
   ATP [cytosol] + L-Carnitine [extracellular space] + H2O [cytosol] => ADP [cytosol] + L-Carnitine [cytosol] + H+ [cytosol] + phosphate [cytosol]
   Genes: Q9A_RS13695 and Q9A_RS13685 and Q9A_RS13690 and Q9A_RS13680

43. cytosine transport in via proton symport
   cytosine [extracellular space] + H+ [extracellular space] => cytosine [cytosol] + H+ [cytosol]
   Genes: Q9A_RS14735

44. Crotono-betaine ABC transport
   ATP [cytosol] + crotonobetaine [extracellular space] + H2O [cytosol] => ADP [cytosol] + crotonobetaine [cytosol] + H+ [cytosol] + phosphate [cytosol]
   Genes: Q9A_RS10030 and Q9A_RS10025 and Q9A_RS10030

45. L-cysteine reversible transport via proton symport
   L-cysteine [extracellular space] + H+ [extracellular space] <=> L-cysteine [cytosol] + H+ [cytosol]

46. Gemcitabine (2,2-difluorodeoxycytidine) Purine nucleoside ABC transporter
   ATP [cytosol] + Gemcitabine [extracellular space] + H2O [cytosol] => ADP [cytosol] + Gemcitabine [cytosol] + H+ [cytosol] + phosphate [cytosol]
   Genes: 1151190.3.2720_22.peg or 1151190.3.2721_22.peg or 1151190.3.2722_23.peg or 1151190.3.2723_24.peg or 1151190.3.2724_25.peg

47. 2,2-Difluorodeoxyuridine export
   2,2-Difluorodeoxyuridine [cytosol] => 2,2-Difluorodeoxyuridine [extracellular space]
   Genes: 1151190.3.2720_22.peg or 1151190.3.2721_22.peg or 1151190.3.2722_23.peg or 1151190.3.2723_24.peg or 1151190.3.2724_25.peg

48. L-Dopa/Dopamine antiport
   L-dopa [extracellular space] + Dopamine [cytosol] <=> L-dopa [cytosol] + Dopamine [extracellular space]
   Genes: 1151190.3.1818.peg

49. L-Dopa/Dopamine antiport via Na+ and proton
   L-dopa [extracellular space] + Dopamine [cytosol] + H+ [cytosol] + Sodium [extracellular space] <=> L-dopa [cytosol] + Dopamine [extracellular space] + H+ [extracellular space] + Sodium [cytosol]
   Genes: 1151190.3.1819.peg

50. Deoxyribose transport via ABC system
   ATP [cytosol] + 2-deoxy-D-ribose [extracellular space] + H2O [cytosol] => ADP [cytosol] + 2-deoxy-D-ribose [cytosol] + H+ [cytosol] + phosphate [cytosol]
   Genes: unknown gene and Q9A_RS16155 and unknown genes

51. D-Lactate Transport via Proton Symport
   H+ [extracellular space] + D-lactate [extracellular space] <=> H+ [cytosol] + D-lactate [cytosol]

52. Ethanolamine transport in via proton symport
   Ethanolamine [extracellular space] + H+ [extracellular space] => Ethanolamine [cytosol] + H+ [cytosol]
   Genes: Q9A_RS06250

53. ethanol reversible transport via proton symport
   Ethanol [extracellular space] + H+ [extracellular space] <=> Ethanol [cytosol] + H+ [cytosol]

54. 5-fluorocytosine transport via Faciliated Diffusion
   5-Fluorocytosine [extracellular space] <=> 5-Fluorocytosine [cytosol]

55. iron (II) transport via ABC system
   ATP [cytosol] + Fe2+ [extracellular space] + H2O [cytosol] => ADP [cytosol] + Fe2+ [cytosol] + H+ [cytosol] + phosphate [cytosol]
   Genes: Q9A_RS12080

56. iron (III) transport via ABC system, EC 3.6.3.30
   ATP [cytosol] + Fe3+ [extracellular space] + H2O [cytosol] => ADP [cytosol] + Fe3+ [cytosol] + H+ [cytosol] + phosphate [cytosol]

57. Ferrichrome transport via ABC module
   ATP [cytosol] + Ferrichrome [extracellular space] + H2O [cytosol] => ADP [cytosol] + Ferrichrome [cytosol] + H+ [cytosol] + phosphate [cytosol]
   Genes: (Q9A_RS15555 and Q9A_RS15560 and (Q9A_RS15545 or Q9A_RS15550)) or (unknown gene and Q9A_RS17290 and unknown genes

58. Folate Transport by ABCa11
   ATP [cytosol] + Folate [cytosol] + H2O [cytosol] => ADP [cytosol] + Folate [extracellular space] + H+ [cytosol] + phosphate [cytosol]
   Genes: 1151190.3.2100_25.peg

59. Folate secretion
   Folate [cytosol] => Folate [extracellular space]

60. formate transport in via proton symport
   Formate [extracellular space] + H+ [extracellular space] <=> Formate [cytosol] + H+ [cytosol]
   Genes: Q9A_RS15620 or Q9A_RS05415

61. D-fructose transport via PEP:Pyr PTS
   D-Fructose [extracellular space] + Phosphoenolpyruvate [cytosol] => D-Fructose 1-phosphate [cytosol] + Pyruvate [cytosol]
   Genes: (Q9A_RS05720 or Q9A_RS13055 or Q9A_RS05725 or Q9A_RS05715) and Q9A_RS13025 and (Q9A_RS05725 or Q9A_RS13055 or Q9A_RS05715) and unknown gene and (Q9A_RS05725 or Q9A_RS13055 or Q9A_RS05715)

62. Transport of D-Fructose via Uniport
   D-Fructose [extracellular space] <=> D-Fructose [cytosol]

63. Galactitol transport via PEP:Pyr PTS
   galactitol [extracellular space] + Phosphoenolpyruvate [cytosol] => Galactitol 1-phosphate [cytosol] + Pyruvate [cytosol]
   Genes: unknown genes and Q9A_RS13025

64. D-galactose transport via ABC system, EC 3.6.3.17
   ATP [cytosol] + D-Galactose [extracellular space] + H2O [cytosol] => ADP [cytosol] + D-Galactose [cytosol] + H+ [cytosol] + phosphate [cytosol]

65. D-glucosamine transport via PEP:Pyr PTS
   D-Glucosamine [extracellular space] + Phosphoenolpyruvate [cytosol] => D-Glucosamine 6-phosphate [cytosol] + Pyruvate [cytosol]
   Genes: Q9A_RS13025 and unknown gene

66. gbbtn[c] ABC transport
   ATP [cytosol] + gamma-butyrobetaine [extracellular space] + H2O [cytosol] => ADP [cytosol] + gamma-butyrobetaine [cytosol] + H+ [cytosol] + phosphate [cytosol]
   Genes: Q9A_RS10025 and Q9A_RS10030 and Q9A_RS10030

67. D-gluconate transport via proton symport, reversible
   D-gluconate [extracellular space] + H+ [extracellular space] <=> D-gluconate [cytosol] + H+ [cytosol]

68. D-glucose transport via ABC system, EC 3.6.3.17
   ATP [cytosol] + D-glucose [extracellular space] + H2O [cytosol] => ADP [cytosol] + D-glucose [cytosol] + H+ [cytosol] + phosphate [cytosol]
   Genes: (Q9A_RS08750 and Q9A_RS08740 and Q9A_RS08745) or Q9A_RS14040

69. D-glucose transport via PEP:Pyr PTS
   D-glucose [extracellular space] + Phosphoenolpyruvate [cytosol] => D-Glucose 6-phosphate [cytosol] + Pyruvate [cytosol]
   Genes: unknown genes and Q9A_RS09245) or unknown genes and Q9A_RS13025 and unknown gene and Q9A_RS09245) or ((Q9A_RS16740 or Q9A_RS14135) and (Q9A_RS14135 or Q9A_RS16740))

70. L-glutamine transport via ABC system, EC 3.6.3.21
   ATP [cytosol] + L-glutamine [extracellular space] + H2O [cytosol] => ADP [cytosol] + L-glutamine [cytosol] + H+ [cytosol] + phosphate [cytosol]
   Genes: 1151190.3.608_24.peg

71. L-glutamate transport via proton symport, reversible
   L-glutamate [extracellular space] + H+ [extracellular space] <=> L-glutamate [cytosol] + H+ [cytosol]
   Genes: Q9A_RS11655

72. Glycyl-L-asparagine transport via ABC system
   ATP [cytosol] + Glycyl-L-asparagine [extracellular space] + H2O [cytosol] => ADP [cytosol] + Glycyl-L-asparagine [cytosol] + H+ [cytosol] + phosphate [cytosol]
   Genes: (Q9A_RS13910 or Q9A_RS15465) or (Q9A_RS13900 or Q9A_RS15475) or (Q9A_RS15460 or Q9A_RS13905) or (Q9A_RS13885 or Q9A_RS03505 or Q9A_RS16915 or Q9A_RS15760 or Q9A_RS15480 or Q9A_RS15565 or Q9A_RS05690 or Q9A_RS10430 or Q9A_RS13480 or Q9A_RS07060 or Q9A_RS12615 or Q9A_RS12610)

73. Glycyl-L-aspartate transport via ABC system
   ATP [cytosol] + Glycyl-L-aspartate [extracellular space] + H2O [cytosol] => ADP [cytosol] + Glycyl-L-aspartate [cytosol] + H+ [cytosol] + phosphate [cytosol]
   Genes: (Q9A_RS13910 or Q9A_RS15465) or (Q9A_RS15475 or Q9A_RS13900) or (Q9A_RS15460 or Q9A_RS13905) or (Q9A_RS10430 or Q9A_RS15565 or Q9A_RS05690 or Q9A_RS15480 or Q9A_RS15760 or Q9A_RS03505 or Q9A_RS16915 or Q9A_RS13885 or Q9A_RS12610 or Q9A_RS12615 or Q9A_RS13480 or Q9A_RS07060)

74. Glycine betaine transport via ABC system
   ATP [cytosol] + glycine betaine [extracellular space] + H2O [cytosol] => ADP [cytosol] + glycine betaine [cytosol] + H+ [cytosol] + phosphate [cytosol]
   Genes: (Q9A_RS10030 and Q9A_RS10025 and Q9A_RS10030) or Q9A_RS12845 or Q9A_RS12850 or Q9A_RS10025

75. Gly-Cys ABC transporter
   ATP [cytosol] + Gly-Cys [extracellular space] + H2O [cytosol] => ADP [cytosol] + Gly-Cys [cytosol] + H+ [cytosol] + phosphate [cytosol]
   Genes: (Q9A_RS15465 or Q9A_RS13910) or (Q9A_RS13900 or Q9A_RS15475) or (Q9A_RS13905 or Q9A_RS15460) or (Q9A_RS07060 or Q9A_RS13480 or Q9A_RS12615 or Q9A_RS12610 or Q9A_RS13885 or Q9A_RS16915 or Q9A_RS03505 or Q9A_RS15760 or Q9A_RS15480 or Q9A_RS05690 or Q9A_RS15565 or Q9A_RS10430)

76. Glycerol Transport via Channel
   Glycerol [cytosol] <=> Glycerol [extracellular space]
   Genes: Q9A_RS07620

77. Glycyl-L-glutamine transport via ABC system
   ATP [cytosol] + Glycyl-L-glutamine [extracellular space] + H2O [cytosol] => ADP [cytosol] + Glycyl-L-glutamine [cytosol] + H+ [cytosol] + phosphate [cytosol]
   Genes: (Q9A_RS13910 or Q9A_RS15465) or (Q9A_RS15475 or Q9A_RS13900) or (Q9A_RS15460 or Q9A_RS13905) or (Q9A_RS12610 or Q9A_RS13480 or Q9A_RS07060 or Q9A_RS12615 or Q9A_RS15480 or Q9A_RS15565 or Q9A_RS05690 or Q9A_RS10430 or Q9A_RS13885 or Q9A_RS03505 or Q9A_RS16915 or Q9A_RS15760)

78. Glycyl-L-glutamate transport via ABC system
   ATP [cytosol] + Glycyl-L-glutamate [extracellular space] + H2O [cytosol] => ADP [cytosol] + Glycyl-L-glutamate [cytosol] + H+ [cytosol] + phosphate [cytosol]
   Genes: (Q9A_RS13910 or Q9A_RS15465) or (Q9A_RS13900 or Q9A_RS15475) or (Q9A_RS15460 or Q9A_RS13905) or (Q9A_RS12610 or Q9A_RS12615 or Q9A_RS07060 or Q9A_RS13480 or Q9A_RS05690 or Q9A_RS15565 or Q9A_RS10430 or Q9A_RS15480 or Q9A_RS03505 or Q9A_RS16915 or Q9A_RS15760 or Q9A_RS13885)

79. Transport of Glycylleucine by the Apical Pept1 Amino Acid Transporters
   Glycylleucine [extracellular space] + H+ [extracellular space] => Glycylleucine [cytosol] + H+ [cytosol]
   Genes: (Q9A_RS13910 or Q9A_RS15465) or (Q9A_RS15475 or Q9A_RS13900) or (Q9A_RS15460 or Q9A_RS13905) or (Q9A_RS12615 or Q9A_RS13480 or Q9A_RS07060 or Q9A_RS12610 or Q9A_RS03505 or Q9A_RS16915 or Q9A_RS15760 or Q9A_RS13885 or Q9A_RS15565 or Q9A_RS05690 or Q9A_RS10430 or Q9A_RS15480)

80. Glycyl-L-methionine transport via ABC system
   ATP [cytosol] + Glycyl-L-methionine [extracellular space] + H2O [cytosol] => ADP [cytosol] + Glycyl-L-methionine [cytosol] + H+ [cytosol] + phosphate [cytosol]
   Genes: (Q9A_RS15465 or Q9A_RS13910) or (Q9A_RS15475 or Q9A_RS13900) or (Q9A_RS15460 or Q9A_RS13905) or (Q9A_RS15760 or Q9A_RS03505 or Q9A_RS16915 or Q9A_RS13885 or Q9A_RS10430 or Q9A_RS15565 or Q9A_RS05690 or Q9A_RS15480 or Q9A_RS12615 or Q9A_RS07060 or Q9A_RS13480 or Q9A_RS12610)

Subsystem: Transport, extracellular